AGORA2 Staphylococcus aureus M1451: Peptide metabolism
Organism: Staphylococcus aureus M1451
18 reactions and 3 genes.

- L-alanyl-L-aspartate + H2O <=> L-alanine + L-aspartate in the cytosol. Hydrolysis of L-alanyl-L-aspartate (EC 3.4.11.23), encoded by U97_RS13385 or U97_RS08420 or U97_RS11305.
- L-alanyl-L-glutamine + H2O <=> L-alanine + L-glutamine in the cytosol. Hydrolysis of L-alanyl-L-glutamine (EC 3.4.11.23), encoded by U97_RS13385 or U97_RS08420 or U97_RS11305.
- L-alanyl-L-glutamate + H2O <=> L-alanine + L-glutamate in the cytosol. Hydrolysis of L-alanyl-L-glutamate (EC 3.4.11.23), encoded by U97_RS13385 or U97_RS08420 or U97_RS11305.
- L-alanylglycine + H2O <=> L-alanine + Glycine in the cytosol. Hydrolysis of L-alanylglycine (EC 3.4.11.23), encoded by U97_RS13385 or U97_RS08420 or U97_RS11305.
- L-alanyl-L-histidine + H2O <=> L-alanine + L-histidine in the cytosol. Hydrolysis of L-alanyl-L-histidine (EC 3.4.11.23), encoded by U97_RS13385 or U97_RS08420 or U97_RS11305.
- L-alanyl-L-leucine + H2O <=> L-alanine + L-leucine in the cytosol. Hydrolysis of L-alanyl-L-leucine (EC 3.4.11.23), encoded by U97_RS13385 or U97_RS08420 or U97_RS11305.
- L-alanyl-L-threonine + H2O <=> L-alanine + L-threonine in the cytosol. Hydrolysis of L-alanyl-L-threonine (EC 3.4.11.23), encoded by U97_RS13385 or U97_RS08420 or U97_RS11305.
- H2O + L-methionyl-L-alanine <=> L-alanine + L-methionine in the cytosol. Hydrolysis of L-methionyl-L-alanine (EC 3.4.11.23), encoded by U97_RS13385 or U97_RS08420 or U97_RS11305.
- Glycyl-L-methionine + H2O <=> Glycine + L-methionine in the cytosol. Hydrolysis of Glycyl-L-methionine (EC 3.4.11.23), encoded by U97_RS13385 or U97_RS08420 or U97_RS11305.
- Glycyl-L-asparagine + H2O <=> L-asparagine + Glycine in the cytosol. Hydrolysis of Glycyl-L-asparagine (EC 3.4.11.23), encoded by U97_RS13385 or U97_RS08420 or U97_RS11305.
- Glycyl-L-aspartate + H2O <=> L-aspartate + Glycine in the cytosol. Hydrolysis of Glycyl-L-aspartate (EC 3.4.11.23), encoded by U97_RS13385 or U97_RS08420 or U97_RS11305.
- Glycyl-L-glutamine + H2O <=> L-glutamine + Glycine in the cytosol. Hydrolysis of Glycyl-L-glutamine (EC 3.4.11.23), encoded by U97_RS13385 or U97_RS08420 or U97_RS11305.
- Glycyl-L-glutamate + H2O <=> L-glutamate + Glycine in the cytosol. Hydrolysis of Glycyl-L-glutamate (EC 3.4.11.23), encoded by U97_RS13385 or U97_RS08420 or U97_RS11305.
- Glycylleucine + H2O <=> Glycine + L-leucine in the cytosol. Hydrolysis of Glycylleucine (EC 3.4.11.2), encoded by U97_RS13385 or U97_RS08420 or U97_RS11305.
- Glycylphenylalanine + H2O <=> Glycine + L-phenylalanine in the cytosol. Hydrolysis of Glycylphenylalanine (EC 3.4.11.2), encoded by U97_RS13385 or U97_RS08420 or U97_RS11305.
- Glycylproline + H2O <=> Glycine + L-proline in the cytosol. Hydrolysis of Prolylglycine (EC 3.4.13.18), encoded by U97_RS13385 or U97_RS08420 or U97_RS11305.
- Glycyl-L-tyrosine + H2O <=> Glycine + L-tyrosine in the cytosol. Hydrolysis of Glycyl-L-tyrosine (EC 3.4.11.23), encoded by U97_RS13385 or U97_RS08420 or U97_RS11305.
- Gly-Cys + H2O => L-cysteine + Glycine in the cytosol. Gly-Cys aminopeptidase, encoded by U97_RS13385 or U97_RS08420 or U97_RS11305.